JX_bin_13_pep (JianfengLiu1/Biohydrogen_GEMs_iMeta): genome-scale metabolic model of an organism or community that the file does not name
File JX_bin_13_pep.xml in the GitHub repository JianfengLiu1/Biohydrogen_GEMs_iMeta.

The model has 900 reactions, 689 metabolites and 301 genes. Metabolites by compartment: cytosol 513, extracellular space 122, periplasm 54.
The model file names no subsystems; reactions are grouped by the subsystem or pathway that their identifiers have in BiGG, VMH, KEGG or MetaCyc, so a group may be only a fragment of its pathway.

Subsystems (reactions, genes):
- Exchange and demand reactions: 124, 0
- Nucleotide Salvage Pathway: 62, 28
- Cofactor and Prosthetic Group Biosynthesis: 60, 28
- Transport: 47, 26
- Cell Envelope Biosynthesis: 40, 17
- Alternate Carbon Metabolism: 36, 25
- Glycerophospholipid metabolism: 34, 4
- Transport, Inner Membrane: 30, 10
- Transport, extracellular: 26, 8
- Glycolysis / Gluconeogenesis: 23, 19
- Purine and Pyrimidine Biosynthesis: 22, 18
- Tyrosine, Tryptophan, and Phenylalanine Metabolism: 20, 22
- Arginine and proline metabolism: 19, 15
- Membrane Lipid Metabolism: 16, 4
- Valine, leucine, and isoleucine metabolism: 16, 10
- Transport, Outer Membrane Porin: 16, 0
- Methionine Metabolism: 14, 8
- Pentose phosphate pathway: 12, 10
- Reactions with no subsystem: 11, 3
- Nucleotide Metabolism: 11, 3
- Threonine and Lysine Metabolism: 11, 9
- Amino Acid Metabolism: 10, 8
- Histidine metabolism: 10, 9
- Folate Metabolism: 10, 7
- Oxidative Phosphorylation: 9, 5
- Inorganic Ion Transport and Metabolism: 9, 6
- Pyruvate metabolism: 7, 8
- Fatty Acid Degradation: 7, 2
- Glutamate metabolism: 7, 5
- Fructose and mannose metabolism: 6, 4
- Butanoate metabolism: 6, 2
- Purine metabolism: 6, 3
- Glycine and Serine Metabolism: 6, 5
- Fatty Acid Metabolism: 6, 0
- Cofactor and Prosthetic Group Metabolism: 6, 1
- Citric Acid Cycle: 5, 3
- Cysteine Metabolism: 5, 5
- Alanine and Aspartate Metabolism: 5, 5
- Aromatic Compound degradation: 5, 0
- Pyrimidine metabolism: 5, 4
- PHAs Metabolism: 5, 0
- Central Metabolism: 4, 0
- Lipids: 4, 5
- Lysine biosynthesis: 4, 2
- Starch and sucrose metabolism: 4, 4
- Galactose metabolism: 4, 3
- Fatty acid synthesis: 4, 5
- Anaplerotic Reactions: 4, 3
- Nucleotides: 3, 1
- Carbohydrate Metabolism: 3, 2
- Phenylalanine, tyrosine and tryptophan biosynthesis: 3, 3
- Nicotinate and nicotinamide metabolism: 3, 2
- Transport, Outer Membrane: 3, 0
- Iron uptake and metabolism: 3, 0
- Fatty acid activation: 3, 2
- Nitrogen metabolism: 3, 1
- Xylan Metabolism: 3, 3
- Alternate Carbon: 2, 1
- Sulfur metabolism: 2, 0
- Folate biosynthesis: 2, 2
- Glucan Metabolism: 2, 2
- Amino acids and related molecules: 2, 2
- Amino acid metabolism: Valine, Leucine and Isoleucine biosynthesis: 2, 1
- Oxidoreduction of electron transfer metabolites: 2, 3
- NAD Metabolism: 2, 2
- ATP-driven transport: 2, 2
- Biomass and maintenance functions: 2, 1
- Inorganic polyphosphates metabolism: 2, 1
- Vitamins and Cofactor Biosynthesis: 2, 0
- Propanoate metabolism: 1, 1
- IMP Biosynthesis: 1, 1
- Pentose and glucuronate interconversions: 1, 1
- Lysine degradation: 1, 0
- ROS Detoxification: 1, 0
- Cell Envelope Biosynthesis, Cellulose Metabolism: 1, 0
- Cellulose Metabolism: 1, 1
- Energy Production and Conversion: 1, 1
- Fatty acid elongation: 1, 4
- Laminarine Metabolism: 1, 2
- Secondary transporters: 1, 1
- Membrane Metabolism: 1, 0
- Terpenoid backbone biosynthesis: 1, 1
- Photosynthesis: 1, 1
- Lipid Metabolism: 1, 1
- Other: 1, 0
- TCA cycle: 1, 1
- Transport of unknown mechanism: 1, 0
- Glyoxylate and dicarboxylate metabolism: 1, 1
- Alanine, aspartate and glutamate metabolism: 1, 1
- MAL transport: 1, 0
- Phosphate and sulfur: 1, 0
- Sulfur Cysteine and methionine metabolism: 1, 0
- Thiamine metabolism: 1, 0
- Tryptophan metabolism: 1, 2
- Aminosugar metabolism: 1, 1
- Amino sugar and nucleotide sugar metabolism: 1, 1
- Stickland Reaction: 1, 1
- Channel-type facilitator: 1, 2
- Purine synthesis: 1, 0
- Wood Ljungadhl Pathway: 1, 0
- Arginine and proline metabolism;Urea cycle and metabolism of amino groups: 1, 0
- Cofactor and Prosthetic Group Biosynthesis, Pantothenate and CoA Biosynthesis: 1, 0
- Riboflavin metabolism: 1, 0
- Cofactor and Prosthetic Group Biosynthesis, Thiamine Metabolism: 1, 0
- Intracellular demand: 1, 0

Biomass reaction Biomass reaction: 0.000223 10-Formyltetrahydrofolate + 0.513689 L-Alanine + 0.000223 S-Adenosyl-L-methionine + 0.295792 L-Arginine + 0.241055 L-Asparagine + 0.241055 L-Aspartate + 54.1248 ATP + 0.005205 Calcium + 0.005205 Chloride + 0.000576 Coenzyme A + 0.0001 Co2+ + 0.133508 CTP + 0.000709 Copper + 0.09158 L-Cysteine + 0.026166 DATP + 0.027017 DCTP + 0.027017 DGTP + 0.026166 DTTP + 0.000223 Flavin adenine dinucleotide oxidized + 0.006715 Fe2+ + 0.007808 Iron (Fe3+) + 0.26316 L-Glutamine + 0.26316 L-Glutamate + 0.612638 Glycine + 0.215096 GTP + 48.6015 H2O + 0.094738 L-Histidine + 0.290529 L-Isoleucine + 0.195193 Potassium + 0.450531 L-Leucine + 0.343161 L-Lysine + 0.153686 L-Methionine + 0.008675 Magnesium + 0.000223 5,10-Methylenetetrahydrofolate + 0.000691 Manganese + 0.0001 Menaquinol 8 + 0.001831 Nicotinamide adenine dinucleotide + 0.000447 Nicotinamide adenine dinucleotide phosphate + 0.185265 L-Phenylalanine + 0.221055 L-Proline + 0.000223 Pyridoxal 5'-phosphate + 0.000223 Riboflavin C17H20N4O6 + 0.215792 L-Serine + 0.004338 Sulfate + 0.000223 5,6,7,8-Tetrahydrofolate + 0.000223 Thiamine diphosphate + 0.253687 L-Threonine + 0.056843 L-Tryptophan + 0.137896 L-Tyrosine + 0.1 Undecaprenyl-diphospho-N-acetylmuramoyl-(N-acetylglucosamine)-L-ala-D-glu-meso-2,6-diaminopimeloyl-D-ala-D-ala + 0.144104 UTP + 0.423162 L-Valine + 0.000341 Zinc => 53.95 ADP + 53.95 H+ + 53.9457 Phosphate + 0.773903 Diphosphate